One subsystem of AGORA2 Bacillus wiedmannii BAG2X1 2, a genome-scale metabolic model of Bacillus wiedmannii BAG2X1 2, version 2.01: 17 reactions and 20 genes.

1. ATP phosphoribosyltransferase, EC 2.4.2.17
   ATP + 5-Phospho-alpha-D-ribose 1-diphosphate -> Diphosphate + 1-(5-Phosphoribosyl)-ATP  (cytosol)
   Genes: 1053180.3.4446_1.peg or 1053180.3.4447_2.peg

2. phosphoribosyl-ATP pyrophosphatase, EC 3.6.1.31
   H2O + 1-(5-Phosphoribosyl)-ATP -> H+ + Diphosphate + 1-(5-Phosphoribosyl)-AMP  (cytosol)
   Genes: 1053180.3.4439_4.peg

3. phosphoribosyl-AMP cyclohydrolase, EC 3.5.4.19
   H2O + 1-(5-Phosphoribosyl)-AMP -> 1-(5-Phosphoribosyl)-5-[(5-phosphoribosylamino)methylideneamino]imidazole-4-carboxamide  (cytosol)
   Genes: 1053180.3.4440_5.peg

4. 1-(5-phosphoribosyl)-5-[(5-phosphoribosylamino)methylideneamino)imidazole-4-carboxamide isomerase, EC 5.3.1.16
   1-(5-Phosphoribosyl)-5-[(5-phosphoribosylamino)methylideneamino]imidazole-4-carboxamide <-> 5-[(5-phospho-1-deoxyribulos-1-ylamino)methylideneamino]-1-(5-phosphoribosyl)imidazole-4-carboxamide  (cytosol)
   Genes: 1053180.3.4442_6.peg

5. Imidazole-glycerol-3-phosphate synthase, EC 2.4.2.-
   L-glutamine + 5-[(5-phospho-1-deoxyribulos-1-ylamino)methylideneamino]-1-(5-phosphoribosyl)imidazole-4-carboxamide -> 5-Amino-1-(5-Phospho-D-ribosyl)imidazole-4-carboxamide + D-erythro-1-(Imidazol-4-yl)glycerol 3-phosphate + L-glutamate + H+  (cytosol)
   Genes: 1053180.3.4443_7.peg

6. imidazoleglycerol-phosphate dehydratase, EC 4.2.1.19
   D-erythro-1-(Imidazol-4-yl)glycerol 3-phosphate -> H2O + 3-(Imidazol-4-yl)-2-oxopropyl phosphate  (cytosol)
   Genes: 1053180.3.4444_8.peg

7. Histidinol-phosphate aminotransferase (EC 2.6.1.9)
   2-Oxoglutarate + L-Histidinol phosphate <-> L-glutamate + 3-(Imidazol-4-yl)-2-oxopropyl phosphate  (cytosol)
   Genes: 1053180.3.2798_9.peg or 1053180.3.4335_9.peg

8. histidinol-phosphatase, EC 3.1.3.15
   H2O + L-Histidinol phosphate -> L-Histidinol + phosphate  (cytosol)
   Genes: 1053180.3.3607_14.peg or 1053180.3.4438_11.peg

9. histidinol dehydrogenase, EC 1.1.1.23
   H2O + L-Histidinol + 2 NAD+ -> 3 H+ + L-histidine + 2 NADH  (cytosol)
   Genes: 1053180.3.4445_15.peg

10. Histidase, EC 4.3.1.3
   L-histidine -> Ammonium + Urocanate  (cytosol)
   Genes: Bacillus_wiedmannii_BAG2X1_2__.RAST.CDS.2043

11. Urocanase, EC 4.2.1.49
   H2O + Urocanate -> 4-Imidazolone-5-propanoate  (cytosol)
   Genes: Bacillus_wiedmannii_BAG2X1_2__.RAST.CDS.2044

12. Imidazolonepropionase, EC 3.5.2.7
   4-Imidazolone-5-propanoate + H2O -> N-Formimidoyl-L-glutamate + H+  (cytosol)
   Genes: Bacillus_wiedmannii_BAG2X1_2__.RAST.CDS.2045

13. formimidoylglutamase, EC 3.5.3.8
   N-Formimidoyl-L-glutamate + H2O + H+ -> Formamide + L-glutamate  (cytosol)
   Genes: Bacillus_wiedmannii_BAG2X1_2__.RAST.CDS.2046

14. L-histidinol:NAD+ oxidoreductase
   L-Histidinol + NAD+ <-> H+ + L-Histidinal + NADH  (cytosol)
   Genes: Bacillus_wiedmannii_BAG2X1_2__.RAST.CDS.4515

15. L-histidinal:NAD+ oxidoreductase
   H2O + L-Histidinal + NAD+ -> 2 H+ + L-histidine + NADH  (cytosol)
   Genes: Bacillus_wiedmannii_BAG2X1_2__.RAST.CDS.4515

16. Imidazole Acetaldeyde Dehydrogenase, EC 1.2.1.3
   H2O + imidazole-4-acetaldehyde + NAD+ -> 2 H+ + imidazol-4-ylacetate + NADH  (cytosol)
   Genes: Bacillus_wiedmannii_BAG2X1_2__.RAST.CDS.2140 or Bacillus_wiedmannii_BAG2X1_2__.RAST.CDS.4637

17. iad[c] amidohydrolase, EC 3.5.1.4
   H2O + Indole-3-acetamide -> indole-3-acetate + Ammonium  (cytosol)
   Genes: Bacillus_wiedmannii_BAG2X1_2__.RAST.CDS.1561

Subsystem: Histidine metabolism